One subsystem of Path2Models BMID000000141005, a genome-scale metabolic model of Pseudoxanthomonas spadix (strain BD-a59): 33 reactions and 35 genes.
The model assigns no subsystems; reactions are grouped by the KEGG pathway of their KEGG reaction, so a group may be only a fragment of its pathway. Arrows are two-way because the pipeline did not curate directions.

- H(+) + palmitoyl-CoA + FAD ⇌ H(+) + FADH2 + (E)-hexadec-2-enoyl-CoA in the intracellular. Palmitoyl-CoA:oxygen 2-oxidoreductase (EC 1.3.3.6, 1.3.8.7, 1.3.8.8, 1.3.8.9, 1.3.99.-, 1.3.99.13, 1.3.99.3), encoded by DSC_05230. KEGG R01279.
- H2O + (E)-hexadec-2-enoyl-CoA ⇌ (S)-3-hydroxypalmitoyl-CoA in the intracellular. (S)-3-Hydroxyhexadecanoyl-CoA hydro-lyase (EC 4.2.1.17, 4.2.1.74), encoded by DSC_11595. KEGG R04738.
- H(+) + NADH(2-) + 3-oxopalmitoyl-CoA(4-) ⇌ NAD(+) + (S)-3-hydroxypalmitoyl-CoA in the intracellular. (S)-3-Hydroxyhexadecanoyl-CoA:NAD+ oxidoreductase (EC 1.1.1.211, 1.1.1.35), encoded by DSC_10330 or DSC_11595. KEGG R04737.
- H(+) + NADH(2-) + acetoacetyl-CoA(4-) ⇌ (S)-3-hydroxybutanoyl-CoA(4-) + NAD(+) in the intracellular. (S)-3-Hydroxybutanoyl-CoA:NAD+ oxidoreductase (EC 1.1.1.157, 1.1.1.211, 1.1.1.35), encoded by DSC_10330 or DSC_11595. KEGG R01975.
- H2O + crotonoyl-CoA(4-) ⇌ (S)-3-hydroxybutanoyl-CoA(4-) in the intracellular. (S)-3-Hydroxybutanoyl-CoA hydro-lyase (EC 4.2.1.-, 4.2.1.116, 4.2.1.17, 4.2.1.55), encoded by DSC_11595 or DSC_10910 or MetaCyc_GH5V_241_MONOMER or MetaCyc_GH5V_727_MONOMER or MetaCyc_GH5V_728_MONOMER or MetaCyc_GH5V_1489_MONOMER or MetaCyc_GH5V_1718_MONOMER or MetaCyc_GH5V_1996_MONOMER or MetaCyc_GH5V_2000_MONOMER. KEGG R03026.
- (R)-3-hydroxybutanoyl-CoA(4-) ⇌ (S)-3-hydroxybutanoyl-CoA(4-) in the intracellular. (S)-3-Hydroxybutanoyl-CoA 3-epimerase (EC 5.1.2.3), encoded by DSC_11595. KEGG R03276.
- H(+) + NADH(2-) + 3-oxohexanoyl-CoA ⇌ (S)-3-hydroxyhexanoyl-CoA + NAD(+) in the intracellular. (S)-hydroxyhexanoyl-CoA:NAD+ oxidoreductase (EC 1.1.1.211, 1.1.1.35), encoded by DSC_10330 or DSC_11595. KEGG R04748.
- H2O + trans-hex-2-enoyl-CoA ⇌ (S)-3-hydroxyhexanoyl-CoA in the intracellular. (S)-Hydroxyhexanoyl-CoA hydro-lyase (EC 4.2.1.-, 4.2.1.17, 4.2.1.74), encoded by DSC_11595. KEGG R04749.
- H(+) + NADH(2-) + 3-oxooctanoyl-CoA ⇌ (S)-3-hydroxyoctanoyl-CoA + NAD(+) in the intracellular. (S)-hydroxyoctanoyl-CoA:NAD+ oxidoreductase (EC 1.1.1.211, 1.1.1.35), encoded by DSC_10330 or DSC_11595. KEGG R04745.
- H2O + trans-oct-2-enoyl-CoA ⇌ (S)-3-hydroxyoctanoyl-CoA in the intracellular. (S)-Hydroxyoctanoyl-CoA hydro-lyase (EC 4.2.1.17, 4.2.1.74), encoded by DSC_11595. KEGG R04746.
- H(+) + NADH(2-) + 3-oxodecanoyl-CoA ⇌ (S)-3-hydroxydecanoyl-CoA + NAD(+) in the intracellular. (S)-hydroxydecanoyl-CoA:NAD+ oxidoreductase (EC 1.1.1.211, 1.1.1.35), encoded by DSC_10330 or DSC_11595. KEGG R04743.
- H2O + trans-dec-2-enoyl-CoA ⇌ (S)-3-hydroxydecanoyl-CoA in the intracellular. (S)-Hydroxydecanoyl-CoA hydro-lyase (EC 4.2.1.17, 4.2.1.74), encoded by DSC_11595 or MetaCyc_GH5V_241_MONOMER or MetaCyc_GH5V_727_MONOMER or MetaCyc_GH5V_728_MONOMER or MetaCyc_GH5V_1489_MONOMER or MetaCyc_GH5V_1718_MONOMER or MetaCyc_GH5V_1996_MONOMER. KEGG R04744.
- H(+) + NADH(2-) + 3-oxolauroyl-CoA ⇌ (S)-3-hydroxylauroyl-CoA + NAD(+) in the intracellular. (S)-3-hydroxydodecanoyl-CoA:NAD+ oxidoreductase (EC 1.1.1.211, 1.1.1.35), encoded by DSC_10330 or DSC_11595. KEGG R04741.
- H2O + trans-dodec-2-enoyl-CoA(4-) ⇌ (S)-3-hydroxylauroyl-CoA in the intracellular. (S)-3-Hydroxydodecanoyl-CoA hydro-lyase (EC 4.2.1.17, 4.2.1.74), encoded by DSC_11595. KEGG R04170.
- H(+) + NADH(2-) + aldehyde ⇌ NAD(+) + a primary alcohol in the intracellular. primary_alcohol:NAD+ oxidoreductase (EC 1.1.1.1, 1.1.1.71), encoded by DSC_00215 or DSC_02830 or MetaCyc_GH5V_256_MONOMER or MetaCyc_GH5V_370_MONOMER or MetaCyc_GH5V_576_MONOMER or MetaCyc_GH5V_2805_MONOMER or MetaCyc_GH5V_3042_MONOMER. KEGG R00623, R07326.
- A + dioxygen + a reduced rubredoxin ⇌ H2O + an oxidized rubredoxin + a primary alcohol in the intracellular. Alkane,reduced-rubredoxin:oxygen 1-oxidoreductase (EC 1.14.15.3), encoded by DSC_08960. KEGG R02281.
- H2O + an oxidized rubredoxin + omega-hydroxy fatty acid ⇌ dioxygen + a reduced rubredoxin + fatty acid anion in the intracellular. Fatty acid,reduced rubredoxin:oxygen oxidoreductase (omega-hydroxylating) (EC 1.14.15.3), encoded by DSC_08960. KEGG R01347.
- H(+) + 2 a reduced rubredoxin + NAD(+) ⇌ NADH(2-) + 2 an oxidized rubredoxin in the intracellular. rubredoxin:NAD+ oxidoreductase (EC 1.18.1.1, 1.18.1.3, 1.18.1.4), encoded by DSC_09345. KEGG R02000.
- H(+) + NADH(2-) + 3-oxotetradecanoyl-CoA ⇌ (S)-3-hydroxytetradecanoyl-CoA + NAD(+) in the intracellular. (S)-3-Hydroxytetradecanoyl-CoA:NAD+ oxidoreductase (EC 1.1.1.211, 1.1.1.35), encoded by DSC_10330 or DSC_11595. KEGG R04739.
- H2O + trans-tetradec-2-enoyl-CoA ⇌ (S)-3-hydroxytetradecanoyl-CoA in the intracellular. (S)-3-Hydroxytetradecanoyl-CoA hydro-lyase (EC 4.2.1.17, 4.2.1.74), encoded by DSC_11595. KEGG R04740.
- H2O + aldehyde + NAD(+) ⇌ 2 H(+) + NADH(2-) + fatty acid anion in the intracellular. Aldehyde:NAD+ oxidoreductase (EC 1.2.1.3, 1.2.1.5), encoded by DSC_01640 or DSC_14640 or MetaCyc_GH5V_131_MONOMER or MetaCyc_GH5V_1311_MONOMER or MetaCyc_GH5V_1359_MONOMER or MetaCyc_GH5V_1606_MONOMER or MetaCyc_GH5V_2768_MONOMER. KEGG R00538, R00631.
- H2O + an oxidized flavoprotein + omega-hydroxy fatty acid ⇌ a reduced flavoprotein + dioxygen + fatty acid anion in the intracellular. Fatty acid,reduced-flavoprotein:oxygen oxidoreductase (omega-hydroxylating) (EC 1.14.15.3), encoded by DSC_08960. KEGG R01348.
- H(+) + myristoyl-CoA(4-) + FAD ⇌ H(+) + FADH2 + trans-tetradec-2-enoyl-CoA in the intracellular. Tetradecanoyl-CoA:(acceptor) 2,3-oxidoreductase (EC 1.3.3.6, 1.3.8.7, 1.3.8.8, 1.3.8.9, 1.3.99.-, 1.3.99.13, 1.3.99.3), encoded by DSC_05230. KEGG R03990.
- H(+) + lauroyl-CoA(4-) + FAD ⇌ H(+) + FADH2 + trans-dodec-2-enoyl-CoA(4-) in the intracellular. Lauroyl-CoA:(acceptor) 2,3-oxidoreductase (EC 1.3.3.6, 1.3.8.7, 1.3.8.8, 1.3.99.-, 1.3.99.13, 1.3.99.3), encoded by DSC_05230. KEGG R03857.
- H(+) + FADH2 + trans-dec-2-enoyl-CoA ⇌ H(+) + decanoyl-CoA + FAD in the intracellular. Decanoyl-CoA:(acceptor) 2,3-oxidoreductase (EC 1.3.3.6, 1.3.8.7, 1.3.8.8, 1.3.99.-, 1.3.99.13, 1.3.99.3), encoded by DSC_05230. KEGG R04754.
- H(+) + octanoyl-CoA(4-) + FAD ⇌ H(+) + FADH2 + trans-oct-2-enoyl-CoA in the intracellular. Octanoyl-CoA:oxygen 2-oxidoreductase (EC 1.3.3.6, 1.3.8.7, 1.3.8.8, 1.3.99.-, 1.3.99.13, 1.3.99.3), encoded by DSC_05230. KEGG R03777.
- H(+) + FADH2 + trans-hex-2-enoyl-CoA ⇌ H(+) + hexanoyl-CoA + FAD in the intracellular. Hexanoyl-CoA:(acceptor) 2,3-oxidoreductase (EC 1.3.3.6, 1.3.8.1, 1.3.8.7, 1.3.8.8, 1.3.99.-, 1.3.99.13, 1.3.99.2, 1.3.99.3), encoded by DSC_05230. KEGG R04751.
- H(+) + crotonoyl-CoA(4-) + FADH2 ⇌ H(+) + butanoyl-CoA + FAD in the intracellular. Butanoyl-CoA:oxygen 2-oxidoreductase (EC 1.3.3.6, 1.3.8.1, 1.3.8.7, 1.3.99.-, 1.3.99.2, 1.3.99.3), encoded by DSC_05230. KEGG R01175.
- CoA + 3-oxohexanoyl-CoA ⇌ acetyl-CoA(4-) + butanoyl-CoA in the intracellular. butanoyl-CoA:acetyl-CoA C-butanoyltransferase (EC 2.3.1.155, 2.3.1.16, 2.3.1.9), encoded by DSC_02090 or DSC_09720. KEGG R01177.
- CoA + acetoacetyl-CoA(4-) ⇌ 2 acetyl-CoA(4-) in the intracellular. Acetyl-CoA:acetyl-CoA C-acetyltransferase (EC 2.3.1.16, 2.3.1.9), encoded by DSC_02090 or DSC_09720. KEGG R00238.
- trans,cis-Lauro-2,6-dienoyl-CoA ⇌ cis,cis-3,6-Dodecadienoyl-CoA in the intracellular. cis,cis-3,6-Dodecadienoyl-CoA delta3-cis-delta2-trans-isomerase (EC 5.3.3.8), encoded by DSC_11595. KEGG R04756.
- H(+) + CO(2) + crotonoyl-CoA(4-) + FADH2 ⇌ 2 H(+) + glutaryl-CoA(5-) + FAD in the intracellular. Glutaryl-CoA:(acceptor) 2,3-oxidoreductase (decarboxylating) (EC 1.3.8.6, 1.3.99.7), encoded by DSC_09035. KEGG R02487.
- diphosphate(3-) + AMP + palmitoyl-CoA ⇌ palmitate + CoA + ATP in the intracellular. Palmitate:CoA ligase (AMP-forming) (EC 6.2.1.12, 6.2.1.3), encoded by DSC_09485 or MetaCyc_GH5V_252_MONOMER or MetaCyc_GH5V_1949_MONOMER or MetaCyc_GH5V_2029_MONOMER or MetaCyc_GH5V_2624_MONOMER. KEGG R01280.

Genes: DSC_05230, DSC_10330, DSC_11595, DSC_10910, MetaCyc_GH5V_241_MONOMER, MetaCyc_GH5V_727_MONOMER, MetaCyc_GH5V_728_MONOMER, MetaCyc_GH5V_1489_MONOMER, MetaCyc_GH5V_1718_MONOMER, MetaCyc_GH5V_1996_MONOMER, MetaCyc_GH5V_2000_MONOMER, DSC_02090, DSC_09720, DSC_08960, DSC_00215, DSC_02830, MetaCyc_GH5V_256_MONOMER, MetaCyc_GH5V_370_MONOMER, MetaCyc_GH5V_576_MONOMER, MetaCyc_GH5V_2805_MONOMER, MetaCyc_GH5V_3042_MONOMER, DSC_09035, DSC_01640, DSC_14640, MetaCyc_GH5V_131_MONOMER, MetaCyc_GH5V_1311_MONOMER, MetaCyc_GH5V_1359_MONOMER, MetaCyc_GH5V_1606_MONOMER, MetaCyc_GH5V_2768_MONOMER, DSC_09485, MetaCyc_GH5V_252_MONOMER, MetaCyc_GH5V_1949_MONOMER, MetaCyc_GH5V_2029_MONOMER, MetaCyc_GH5V_2624_MONOMER, DSC_09345

Subsystem: Fatty acid degradation